One subsystem of HalomonasProkkamodelV1 (EnuhBlaise/Halomonas-elongata-Genome-Scale-Model), a genome-scale metabolic model of an organism or community that the file does not name: 3 reactions and 1 gene.
The model file names no subsystems; reactions are grouped by the subsystem or pathway that their identifiers have in BiGG, VMH, KEGG or MetaCyc, so a group may be only a fragment of its pathway.

- Adenosine 5'-phosphosulfate + Reduced thioredoxin -> AMP + 2 H+ + Sulfite + Oxidized thioredoxin in the cytosol. Adenosine 5'-phosphosulfate reductase; (EC 1.8.4.10), encoded by JKPJFFLP_02564.
- 2 Reduced glutathione + Thiosulfate <-> Oxidized glutathione + Hydrogen sulfide + Sulfite in the cytosol. Thiosulfate Reductase (EC 2.8.1.3), no gene assigned.
- 3 H2O + 3 NADP+ + Methanethiol <-> 4 H+ + Methanesulfonate + 3 NADPH in the cytosol. Metanesulfonate reductase  NADPH2 (EC 1.8.2.2), no gene assigned.

Subsystem: Sulfur metabolism